Path2Models BMID000000141638: Glycolysis / Gluconeogenesis
Organism: Lactococcus lactis subsp. cremoris (strain SK11)
34 reactions and 39 genes.
The model assigns no subsystems; reactions are grouped by the KEGG pathway of their KEGG reaction, so a group may be only a fragment of its pathway. Arrows are two-way because the pipeline did not curate directions.

- D-fructofuranose 1,6-bisphosphate(4-) <=> D-glyceraldehyde 3-phosphate + glycerone phosphate in the intracellular. D-fructose-1,6-bisphosphate D-glyceraldehyde-3-phosphate-lyase (glycerone-phosphate-forming) (EC 4.1.2.13), encoded by LACR_2168.
- H(+) + NADH(2-) + 3-phosphonato-D-glyceroyl phosphate(4-) <=> D-glyceraldehyde 3-phosphate + NAD(+) + phosphate in the intracellular. D-glyceraldehyde-3-phosphate:NAD+ oxidoreductase (phosphorylating) (EC 1.2.1.12, 1.2.1.13, 1.2.1.59), encoded by LACR_0580 or LACR_2555.
- glycerone phosphate <=> D-glyceraldehyde 3-phosphate in the intracellular. D-glyceraldehyde-3-phosphate aldose-ketose-isomerase (EC 5.3.1.1), encoded by LACR_1244.
- H(+) + 3-phosphonato-D-glyceroyl phosphate(4-) + NADPH <=> NADP(+) + D-glyceraldehyde 3-phosphate + phosphate in the intracellular. D-glyceraldehyde-3-phosphate:NADP+ oxidoreductase (phosphorylating) (EC 1.2.1.13, 1.2.1.59), encoded by LACR_0580 or LACR_2555.
- H(+) + NADPH + acetaldehyde <=> ethanol + NADP(+) in the intracellular. Ethanol:NADP+ oxidoreductase (EC 1.1.1.1, 1.1.1.184, 1.1.1.191, 1.1.1.2, 1.1.1.21, 1.1.1.215, 1.1.1.263, 1.1.1.265, 1.1.1.283, 1.1.1.71, 1.1.1.72, 1.1.1.79, 1.1.1.91), encoded by LACR_1641 or LACR_1990 or LACR_2457.
- H(+) + NADH(2-) + acetaldehyde <=> ethanol + NAD(+) in the intracellular. ethanol:NAD+ oxidoreductase (EC 1.1.1.1, 1.1.1.6, 1.1.1.71, 1.1.1.78), encoded by LACR_1641 or LACR_1990 or LACR_2457.
- 2 H(+) + 2 ferrocytochrome c + acetaldehyde <=> 2 ferricytochrome c + ethanol in the intracellular. ethanol:cytochrome c oxidoreductase (EC 1.1.2.8), encoded by LACR_1641 or LACR_1990 or LACR_2457.
- 2 H(+) + 2 a reduced cytochrome cL + acetaldehyde <=> ethanol + 2 Cytochrome cL in the intracellular. ethanol:cytochrome c oxidoreductase (EC 1.1.2.7), encoded by LACR_1641 or LACR_1990 or LACR_2457.
- H(+) + NADH(2-) + pyruvate <=> (S)-lactate + NAD(+) in the intracellular. (S)-Lactate:NAD+ oxidoreductase (EC 1.1.1.27), encoded by LACR_0421 or LACR_1239 or LACR_1455.
- H(+) + NADH(2-) + Enzyme N6-(lipoyl)lysine <=> dihydrolipoylprotein + NAD(+) in the intracellular. enzyme N6-(dihydrolipoyl)lysine:NAD+ oxidoreductase (EC 1.8.1.4), encoded by LACR_0048 or LACR_0049 or LACR_0050 or LACR_0051.
- dihydrolipoylprotein + acetyl-CoA(4-) <=> CoA + [Dihydrolipoyllysine-residue acetyltransferase] S-acetyldihydrolipoyllysine in the intracellular. acetyl-CoA:enzyme N6-(dihydrolipoyl)lysine S-acetyltransferase (EC 2.3.1.12), encoded by LACR_0049 or LACR_0048 or LACR_0050 or LACR_0051.
- H(+) + [Dihydrolipoyllysine-residue acetyltransferase] S-acetyldihydrolipoyllysine + Thiamine diphosphate <=> 2-Hydroxyethyl-ThPP + Enzyme N6-(lipoyl)lysine in the intracellular. R03270 (EC 1.2.4.1), encoded by LACR_0050 or LACR_0051 or LACR_0048 or LACR_0049.
- H(+) + H(+) + pyruvate + Thiamine diphosphate <=> CO(2) + 2-Hydroxyethyl-ThPP in the intracellular. pyruvate:thiamin diphosphate acetaldehydetransferase (decarboxylating) (EC 1.2.4.1, 2.2.1.6, 4.1.1.1), encoded by LACR_0050 or LACR_0051 or LACR_1310 or LACR_1311 or LACR_1349 or LACR_0048 or LACR_0049.
- H(+) + CO(2) + reduced ferredoxin + acetyl-CoA(4-) <=> CoA + oxidized ferredoxin + pyruvate in the intracellular. pyruvate:ferredoxin 2-oxidoreductase (CoA-acetylating) (EC 1.2.7.-, 1.2.7.1), encoded by LACR_0048 or LACR_0049 or LACR_0050 or LACR_0051 or LACR_0691 or LACR_0475.
- pyruvate + ATP <=> H(+) + ADP + phosphoenolpyruvate in the intracellular. ATP:pyruvate 2-O-phosphotransferase (EC 2.7.1.40), encoded by LACR_1456.
- H2O + phosphoenolpyruvate <=> 2-phospho-D-glycerate in the intracellular. 2-phospho-D-glycerate hydro-lyase (phosphoenolpyruvate-forming) (EC 4.2.1.11), encoded by LACR_0283 or LACR_0668.
- 3-phospho-D-glycerate <=> 2-phospho-D-glycerate in the intracellular. 2-Phospho-D-glycerate 2,3-phosphomutase (EC 5.4.2.1, 5.4.2.4), encoded by LACR_0382 or LACR_1022 or LACR_1875 or LACR_1904.
- H(+) + D-fructofuranose 1,6-bisphosphate(4-) + ADP <=> ATP + beta-D-fructofuranose 6-phosphate(2-) in the intracellular. ATP:D-fructose-6-phosphate 1-phosphotransferase (EC 2.7.1.11), encoded by LACR_1457.
- beta-D-fructofuranose 6-phosphate(2-) <=> alpha-D-glucose 6-phosphate(2-) in the intracellular. alpha-D-Glucose 6-phosphate ketol-isomerase (EC 5.3.1.9), encoded by LACR_2470.
- alpha-D-glucose 6-phosphate(2-) <=> beta-D-glucose 6-phosphate(2-) in the intracellular. alpha-D-Glucose 6-phosphate ketol-isomerase (EC 5.1.3.15, 5.3.1.9), encoded by LACR_2470.
- beta-D-fructofuranose 6-phosphate(2-) <=> beta-D-glucose 6-phosphate(2-) in the intracellular. D-glucose-6-phosphate aldose-ketose-isomerase (EC 5.3.1.9), encoded by LACR_2470.
- H(+) + beta-D-glucose 6-phosphate(2-) + ADP <=> beta-D-glucose + ATP in the intracellular. ATP:beta-D-glucose 6-phosphotransferase (EC 2.7.1.1, 2.7.1.2), encoded by LACR_2309.
- beta-D-glucose <=> alpha-D-glucose in the intracellular. D-glucose 1-epimerase (EC 5.1.3.3), encoded by LACR_1593 or LACR_2245.
- H(+) + alpha-D-glucose 6-phosphate(2-) + ADP <=> ATP + alpha-D-glucose in the intracellular. ATP:alpha-D-glucose 6-phosphotransferase (EC 2.7.1.1, 2.7.1.2), encoded by LACR_2309.
- H2O + alpha-D-glucose 6-phosphate(2-) <=> phosphate + alpha-D-glucose in the intracellular. alpha-D-Glucose 6-phosphate phosphohydrolase (EC 3.1.3.9), encoded by LACR_2309.
- an oligophosphate + alpha-D-glucose <=> an oligophosphate + alpha-D-glucose 6-phosphate(2-) in the intracellular. Polyphosphate:D-glucose 6-phosphotransferase (EC 2.7.1.63), encoded by LACR_2309.
- beta-D-glucose + an oligophosphate <=> an oligophosphate + beta-D-glucose 6-phosphate(2-) in the intracellular. Polyphosphate:D-glucose 6-phosphotransferase (EC 2.7.1.63), encoded by LACR_2309.
- H2O + arbutin 6-phosphate <=> hydroquinone + beta-D-glucose 6-phosphate(2-) in the intracellular. Arbutin 6-phosphate glucohydrolase (EC 3.2.1.86), encoded by LACR_0184 or LACR_0469 or LACR_0878 or LACR_1473 or LACR_1544 or LACR_1586 or LACR_1637.
- H2O + salicin-6-phosphate <=> salicyl alcohol + beta-D-glucose 6-phosphate(2-) in the intracellular. Salicin 6-phosphate glucohydrolase (EC 3.2.1.86), encoded by LACR_0184 or LACR_0469 or LACR_0878 or LACR_1473 or LACR_1544 or LACR_1586 or LACR_1637.
- H(+) + AMP + beta-D-glucose 6-phosphate(2-) <=> beta-D-glucose + ADP in the intracellular. ADP:D-glucose 6-phosphotransferase (EC 2.7.1.147), encoded by LACR_2309.
- H(+) + AMP + alpha-D-glucose 6-phosphate(2-) <=> ADP + alpha-D-glucose in the intracellular. ADP:D-glucose 6-phosphotransferase (EC 2.7.1.147), encoded by LACR_2309.
- H2O + D-fructofuranose 1,6-bisphosphate(4-) <=> beta-D-fructofuranose 6-phosphate(2-) + phosphate in the intracellular. D-Fructose-1,6-bisphosphate 1-phosphohydrolase (EC 3.1.3.11), encoded by LACR_1457.
- H(+) + AMP + D-fructofuranose 1,6-bisphosphate(4-) <=> ADP + beta-D-fructofuranose 6-phosphate(2-) in the intracellular. ADP:D-fructose-6-phosphate 1-phosphotransferase (EC 2.7.1.146), encoded by LACR_1457.
- 3-phosphonato-D-glyceroyl phosphate(4-) + ADP <=> 3-phospho-D-glycerate + ATP in the intracellular. ATP:3-phospho-D-glycerate 1-phosphotransferase (EC 2.7.2.3), encoded by LACR_0248.